One subsystem of 1950585.0 (lanl/friendlyNets), a genome-scale metabolic model of Bacteroidales bacterium UBA4676: 3 reactions and 5 genes.
The model file names no subsystems; reactions are grouped by the subsystem or pathway that their identifiers have in BiGG, VMH, KEGG or MetaCyc, so a group may be only a fragment of its pathway.

reaction | equation | compartment | EC | gene rule | PMID
Sedoheptulose 1,7-bisphosphate D-glyceraldehyde-3-phosphate-lyase | Sedoheptulose 1,7-bisphosphate <=> D-Erythrose4-phosphate + Glycerone-phosphate | cytosol | 4.1.2.-, 4.1.2.13 | MDA3823259.1 | -
D-Fructose 6-phosphate:D-glyceraldehyde-3-phosphate glycolaldehyde transferase | D-fructose-6-phosphate + Glyceraldehyde3-phosphate <=> D-Xylulose5-phosphate + D-Erythrose4-phosphate | cytosol | 2.2.1.1 | MDA3824085.1 or MDA3821252.1 or MDA3823165.1 | -
D-fructose-6-phosphate D-erythrose-4-phosphate-lyase (adding phosphate; acetyl-phosphate-forming) | Phosphate + D-fructose-6-phosphate => H2O + Acetylphosphate + D-Erythrose4-phosphate | cytosol | 4.1.2.22 | MDA3823457.1 | -

Subsystem: Carbon fixation in photosynthetic organisms